AGORA2 Bacillus cereus G9842: Sulfur metabolism
Organism: Bacillus cereus G9842
6 reactions and 9 genes.

- Menaquinol 8 + Phosphoadenosine phosphosulfate => 2 H+ + Menaquinone 8 + adenosine 3,5-bismonophosphate(4-) + Sulfite in the cytosol. Adenosine phosphosulfate reductase (Menaquinol) (EC 1.8.4.8), encoded by 405531.7.1321_12.peg.
- 3 Oxidized ferredoxin + 3 H2O + Hydrogen sulfide <=> 3 Reduced ferredoxin + 2 H+ + Sulfite in the cytosol. Sulfite reductase (ferredoxin) (EC 1.8.7.1), encoded by 6666666.58845.peg.4781.
- 5 H+ + 3 NADPH + Sulfite => 3 H2O + Hydrogen sulfide + 3 NADP+ in the cytosol. sulfite reductase (NADPH2) (EC 1.8.1.2), encoded by 405531.7.4779_15.peg.
- Reduced FMN + O2 + Taurine => Aminoacetaldehyde + FMN + H2O + H+ + Sulfite in the cytosol. FMN-dependent monooxygenase taurine, encoded by 6666666.58845.peg.2863.
- H2O + Phosphoadenosine phosphosulfate + Reduced thioredoxin => AMP + 2 H+ + phosphate + Sulfite + Oxidized thioredoxin in the cytosol. AMP,sulfite:thioredoxin-disulfide oxidoreductase(adenosine-5-phosphosulfate-forming) (EC 1.8.4.10), encoded by 6666666.58845.peg.1323 and 6666666.58845.peg.1323.
- H+ + NADPH + Oxidized thioredoxin <=> NADP+ + Reduced thioredoxin in the cytosol. Thioredoxin reductase (EC 1.8.1.9), encoded by 6666666.58845.peg.328 or 6666666.58845.peg.4952 or 6666666.58845.peg.1396 or 6666666.58845.peg.5157.